One subsystem of Gut microbiome atlas model msp_0924, a genome-scale metabolic model of Methanobrevibacter smithii 2 (metagenomic species pangenome msp_0924): 8 reactions.
The model file names no subsystems; reactions are grouped by the subsystem or pathway that their identifiers have in BiGG, VMH, KEGG or MetaCyc, so a group may be only a fragment of its pathway.

1. pyrimidine phosphatase, EC 3.1.3.-
   H2O + 5-Amino-6--5-phosphoribitylaminouracil => Phosphate + H+ + 4--1-D-Ribitylamino-5-aminouracil  (cytosol)

2. 6,7-Dimethyl-8-(1-D-ribityl)lumazine:6,7-dimethyl-8-(1-D-ribityl), EC 2.5.1.9
   4--1-D-Ribitylamino-5-aminouracil + 3-4-dihydroxy-2-butanone4-phosphate <=> 2 H2O + Phosphate + H+ + 6-7-Dimethyl-8--1-D-ribityllumazine  (cytosol)

3. 6,7-Dimethyl-8-(1-D-ribityl)lumazine:6,7-dimethyl-8-(1-D-ribityl), EC 2.5.1.9
   2 6-7-Dimethyl-8--1-D-ribityllumazine => Riboflavin + 4--1-D-Ribitylamino-5-aminouracil  (cytosol)

4. CTP:riboflavin 5'-phosphotransferase, EC 2.7.1.161
   CTP + Riboflavin <=> FMN + CDP  (cytosol)

5. ATP:FMN adenylyltransferase, EC 2.7.7.2
   ATP + FMN => PPi + FAD  (cytosol)

6. Riboflavin-5-phosphate phosphohydrolase (acid optimum), EC 3.1.3.2
   H2O + FMN => Phosphate + H+ + Riboflavin  (cytosol)

7. 3,4-Dihydroxy-2-butanone 4-phosphate synthase, EC 4.1.99.12
   D-Ribulose5-phosphate => Formate + H+ + 3-4-dihydroxy-2-butanone4-phosphate  (cytosol)

8. GTP 8,9-hydrolase (phosphate-forming), EC 3.5.4.29
   3 H2O + GTP => 2 Phosphate + 2 H+ + 2-Amino-5-formylamino-6-(5-phosphoribosylamino)pyrimidin-4(3H)-one  (cytosol)

Subsystem: Riboflavin metabolism